One subsystem of NCI_H226 (SysBioChalmers/EnzymeConstrained_humanModels), a genome-scale metabolic model of Homo sapiens: 29 reactions and 24 genes.

- PI pool + UDP-N-acetylglucosamine => H+ + N-acetyl-D-glucosaminylphosphatidylinositol + UDP in the cytosol. HMR_8379 (EC 2.4.1.198), encoded by (PIGQ and PIGH and PIGC and PIGA) or HERC3 or PYURF or PIGP.
- H2O + N-acetyl-D-glucosaminylphosphatidylinositol => 6-(alpha-D-glucosaminyl)-1-phosphatidyl-1D-myo-inositol + acetate in the cytosol. HMR_8380 (EC 3.5.1.89), encoded by PIGL.
- 6-(alpha-D-glucosaminyl)-1-phosphatidyl-1D-myo-inositol + palmitoyl-CoA => CoA + glucosaminyl-acylphosphatidylinositol in the cytosol. HMR_8381 (EC 2.3.-.-), encoded by PIGW.
- PI pool + UDP-N-acetylglucosamine => H+ + N-acetyl-D-glucosaminylphosphatidylinositol + UDP in the endoplasmic reticulum. HMR_7185 (EC 2.4.1.198), encoded by (PIGQ and PIGH and PIGC and PIGA) or HERC3 or PYURF or PIGP.
- H2O + N-acetyl-D-glucosaminylphosphatidylinositol => 6-(alpha-D-glucosaminyl)-1-phosphatidyl-1D-myo-inositol + acetate in the endoplasmic reticulum. HMR_7186 (EC 3.5.1.89), encoded by PIGL.
- 6-(alpha-D-glucosaminyl)-1-phosphatidyl-1D-myo-inositol + palmitoyl-CoA => CoA + glucosaminyl-acylphosphatidylinositol in the endoplasmic reticulum. HMR_7187 (EC 2.3.-.-), encoded by PIGW.
- dolichyl-phosphate-D-mannose + glucosaminyl-acylphosphatidylinositol => dolichyl-phosphate + H+ + mgacpail heparan sulfate in the endoplasmic reticulum. HMR_8383 (EC 2.4.1.-), encoded by PIGM and PIGX.
- dolichyl-phosphate-D-mannose + mgacpail heparan sulfate => dolichyl-phosphate + H+ + m2gacpail heparan sulfate in the endoplasmic reticulum. HMR_8384 (EC 2.4.1.-), encoded by PIGV.
- dolichyl-phosphate-D-mannose + m2gacpail heparan sulfate => dolichyl-phosphate + H+ + m3gacpail heparan sulfate in the endoplasmic reticulum. HMR_8385 (EC 2.4.1.-), encoded by PIGB.
- m3gacpail heparan sulfate + PE-LD pool => 1,2-diacylglycerol-LD-PE pool + em3gacpail heparan sulfate in the endoplasmic reticulum. HMR_8393, encoded by PIGF or PIGO or PIGG.
- em3gacpail heparan sulfate + PE-LD pool => 1,2-diacylglycerol-LD-PE pool + emem2gacpail heparan sulfate in the endoplasmic reticulum. HMR 8395, encoded by PIGF or PIGG.
- emem2gacpail heparan sulfate + PE-LD pool => 1,2-diacylglycerol-LD-PE pool + gpi heparan sulfate in the endoplasmic reticulum. HMR 8399 (EC 2.7.-.-), encoded by PIGN.
- glycophosphatidylinositol-(GPI)-anchored-protein-precursor + gpi heparan sulfate => gpi_prot heparan sulfate + gpi_sig in the endoplasmic reticulum. HMR_8404, encoded by PIGS and PIGU and PIGT and PIGK and GPAA1.
- gpi_prot heparan sulfate + H2O => dgpi_prot heparan sulfate + H+ + palmitate in the endoplasmic reticulum. HMR_8405 (EC 3.1.-.-), encoded by PGAP1.
- em3gacpail heparan sulfate + PE-LD pool => 1,2-diacylglycerol-LD-PE pool + em2emgacpail heparan sulfate in the endoplasmic reticulum. HMR 8397 (EC 2.7.-.-), encoded by PIGN.
- dolichyl-phosphate-D-mannose + em2emgacpail heparan sulfate => dolichyl-phosphate + H+ + mem2emgacpail heparan sulfate in the endoplasmic reticulum. HMR_8390 (EC 2.4.1.-), encoded by PIGZ.
- glycophosphatidylinositol-(GPI)-anchored-protein-precursor + mem2emgacpail heparan sulfate => gpi_sig + mem2emgacpail_prot heparan sulfate in the endoplasmic reticulum. HMR_8407, encoded by PIGS and PIGU and PIGT and PIGK and GPAA1.
- em2emgacpail heparan sulfate + PE-LD pool => 1,2-diacylglycerol-LD-PE pool + gpi heparan sulfate in the endoplasmic reticulum. HMR_8398, encoded by PIGF or PIGG.
- em2emgacpail heparan sulfate + glycophosphatidylinositol-(GPI)-anchored-protein-precursor => em2emgacpail_prot heparan sulfate + gpi_sig in the endoplasmic reticulum. HMR_8402, encoded by PIGS and PIGU and PIGT and PIGK and GPAA1.
- em2emgacpail_prot heparan sulfate + H2O => dem2emgacpail_prot heparan sulfate + H+ + palmitate in the endoplasmic reticulum. HMR_8403 (EC 3.1.-.-), encoded by PGAP1.
- m3gacpail heparan sulfate + PE-LD pool => 1,2-diacylglycerol-LD-PE pool + m2emgacpail heparan sulfate in the endoplasmic reticulum. HMR_8394 (EC 2.7.-.-), encoded by PIGN.
- dolichyl-phosphate-D-mannose + m2emgacpail heparan sulfate => dolichyl-phosphate + H+ + m3emgacpail heparan sulfate in the endoplasmic reticulum. HMR_8389 (EC 2.4.1.-), encoded by PIGZ.
- m3emgacpail heparan sulfate + PE-LD pool => 1,2-diacylglycerol-LD-PE pool + mem2emgacpail heparan sulfate in the endoplasmic reticulum. HMR_8401, encoded by PIGF or PIGO or PIGG.
- m2emgacpail heparan sulfate + PE-LD pool => 1,2-diacylglycerol-LD-PE pool + em2emgacpail heparan sulfate in the endoplasmic reticulum. HMR_8396, encoded by PIGF or PIGO or PIGG.
- glycophosphatidylinositol-(GPI)-anchored-protein-precursor + m3gacpail heparan sulfate => gpi_sig + m3gacpail_prot heparan sulfate in the endoplasmic reticulum. HMR_8406, encoded by PIGS and PIGU and PIGT and PIGK and GPAA1.
- m2gacpail heparan sulfate + PE-LD pool => 1,2-diacylglycerol-LD-PE pool + memgacpail heparan sulfate in the endoplasmic reticulum. HMR_8392 (EC 2.7.-.-), encoded by PIGN.
- dolichyl-phosphate-D-mannose + memgacpail heparan sulfate => dolichyl-phosphate + H+ + m2emgacpail heparan sulfate in the endoplasmic reticulum. HMR_8388 (EC 2.4.1.-), encoded by PIGB.
- mgacpail heparan sulfate + PE-LD pool => 1,2-diacylglycerol-LD-PE pool + emgacpail heparan sulfate in the endoplasmic reticulum. HMR_8391 (EC 2.7.-.-), encoded by PIGN.
- dolichyl-phosphate-D-mannose + emgacpail heparan sulfate => dolichyl-phosphate + H+ + memgacpail heparan sulfate in the endoplasmic reticulum. HMR_8387 (EC 2.4.1.-), encoded by PIGV.

Subsystem: Glycosylphosphatidylinositol (GPI)-anchor biosynthesis